One subsystem of The Consensus Genome-Scale Metabolic Model of Yeast (hongzhonglu/digital_cell_course), a genome-scale metabolic model of Saccharomyces cerevisiae S288C: 37 reactions and 13 genes.

reaction | equation | compartment | EC | gene rule | PMID
reduced glutathione via ABC system | ATP [cytoplasm] + glutathione [cytoplasm] + H2O [cytoplasm] -> ADP [cytoplasm] + glutathione [vacuole] + H+ [cytoplasm] + phosphate [cytoplasm] | several | - | YCF1 | 9729482
glutathione transport | glutathione [cytoplasm] <-> glutathione [vacuole] | several | - | YCF1 or BPT1 | 10790694
glycogen vacuolar 'transport' via autophagy | glycogen [cytoplasm] -> glycogen [vacuole] | several | - | - | 11486014
L-arganine transport | H+ [vacuole] + L-arginine [cytoplasm] -> H+ [cytoplasm] + L-arginine [vacuole] | several | - | YPQ1 or VBA2 | 15572352
L-aspartate transport | H+ [vacuole] + L-asparagine [vacuole] -> H+ [cytoplasm] + L-asparagine [cytoplasm] | several | - | AVT3 or AVT4 | 11274162
L-glutamine transport | H+ [vacuole] + L-glutamine [vacuole] -> H+ [cytoplasm] + L-glutamine [cytoplasm] | several | - | AVT3 or AVT4 | 11274162
L-histidine transport, vacuolar | H+ [vacuole] + L-histidine [cytoplasm] -> H+ [cytoplasm] + L-histidine [vacuole] | several | - | YPQ1 or VBA2 or VBA3 or VBA1 | 15572352
L-isoleucine transport | H+ [vacuole] + L-isoleucine [vacuole] -> H+ [cytoplasm] + L-isoleucine [cytoplasm] | several | - | AVT3 or AVT4 | 11274162
L-leucine transport, vacuoluar | H+ [vacuole] + L-leucine [vacuole] -> H+ [cytoplasm] + L-leucine [cytoplasm] | several | - | AVT3 or AVT4 | 11274162
L-lysine transport | H+ [vacuole] + L-lysine [cytoplasm] -> H+ [cytoplasm] + L-lysine [vacuole] | several | - | YPQ1 or VBA2 or VBA3 or VBA1 | 15572352
L-tyrosine transport | H+ [vacuole] + L-tyrosine [vacuole] -> H+ [cytoplasm] + L-tyrosine [cytoplasm] | several | - | AVT3 or AVT4 | 11274162
putrescine transport | H+ [vacuole] + putrescine [cytoplasm] <-> H+ [cytoplasm] + putrescine [vacuole] | several | - | TPO1 or TPO4 | 11171066
spermidine transport | H+ [vacuole] + spermidine [cytoplasm] <-> H+ [cytoplasm] + spermidine [vacuole] | several | - | TPO1 or TPO4 | 11171066
spermine transport | H+ [vacuole] + spermine [cytoplasm] <-> H+ [cytoplasm] + spermine [vacuole] | several | - | TPO2 or TPO1 or TPO4 or TPO3 | 11171066
H+ diffusion | H+ [cytoplasm] <-> H+ [vacuole] | several | - | - | -
phosphate transport | phosphate [cytoplasm] <-> phosphate [vacuole] | several | - | PHO91 | -
trehalose vacuolar transport | trehalose [cytoplasm] <-> trehalose [vacuole] | several | - | - | -
water diffusion | H2O [cytoplasm] <-> H2O [vacuole] | several | - | - | -
L-alanyl-L-glutamate transport in via proton symport | H+ [cytoplasm] + Ala-Glu [cytoplasm] <-> H+ [vacuole] + Ala-Glu [vacuole] | several | - | - | -
Ala-Thr transport via proton symport | H+ [cytoplasm] + Ala-Thr [cytoplasm] <-> H+ [vacuole] + Ala-Thr [vacuole] | several | - | - | -
Gly-Met transport via proton symport | H+ [cytoplasm] + Gly-Met [cytoplasm] <-> H+ [vacuole] + Gly-Met [vacuole] | several | - | - | -
Gly-Gln transport via proton symport | H+ [cytoplasm] + Gly-Gln [cytoplasm] <-> H+ [vacuole] + Gly-Gln [vacuole] | several | - | - | -
Ala-Gln transport via proton symport | H+ [cytoplasm] + Ala-Gln [cytoplasm] <-> H+ [vacuole] + Ala-Gln [vacuole] | several | - | - | -
Ala-His transport via proton symport | H+ [cytoplasm] + Ala-His [cytoplasm] <-> H+ [vacuole] + Ala-His [vacuole] | several | - | - | -
ala-L-asp-L transport via proton symport | H+ [cytoplasm] + Ala-Asp [cytoplasm] <-> H+ [vacuole] + Ala-Asp [vacuole] | several | - | - | -
Gly-Glu transport via proton symport (cytosol to vacuole) | H+ [cytoplasm] + Gly-Glu [cytoplasm] <-> H+ [vacuole] + Gly-Glu [vacuole] | several | - | - | -
L-methionine transport, vacuoluar | L-methionine [cytoplasm] <-> L-methionine [vacuole] | several | - | - | -
L-threonine transport, vacuoluar | L-threonine [cytoplasm] <-> L-threonine [vacuole] | several | - | - | -
Met-Ala transport via proton symport (cytosol to vacuole) | H+ [cytoplasm] + Met-Ala [cytoplasm] <-> H+ [vacuole] + Met-Ala [vacuole] | several | - | - | -
Ala-Leu transport via proton symport (cytosol to vacuole) | H+ [cytoplasm] + Ala-Leu [cytoplasm] <-> H+ [vacuole] + Ala-Leu [vacuole] | several | - | - | -
L-alanylglycine transport via proton antiport | H+ [cytoplasm] + Ala-Gly [cytoplasm] <-> H+ [vacuole] + Ala-Gly [vacuole] | several | - | - | -
Gly-Asn transport via proton symport | H+ [cytoplasm] + Gly-Asn [cytoplasm] <-> H+ [vacuole] + Gly-Asn [vacuole] | several | - | - | -
L-alanine transport in via proton symport | H+ [cytoplasm] + L-alanine [cytoplasm] <-> H+ [vacuole] + L-alanine [vacuole] | several | - | - | -
Glycine transport (vacuole) | H+ [cytoplasm] + L-glycine [cytoplasm] <-> H+ [vacuole] + L-glycine [vacuole] | several | - | - | -
ATP transport | ATP [cytoplasm] + ADP [vacuole] <-> ADP [cytoplasm] + ATP [vacuole] | several | 2.7.4.6 | - | -
D-mannose 6-phosphate transport | D-mannose 6-phosphate [cytoplasm] <-> D-mannose 6-phosphate [vacuole] | several | - | - | -
polyphosphate transport, v-c | H+ [vacuole] + polyphosphate [vacuole] <-> H+ [cytoplasm] + polyphosphate [cytoplasm] | several | - | - | -

Subsystem: Transport [c, v]